Lactobacillus amylovorus DSM 20531 (Tjmoutinho/Lactobacillus): Sphingolipid metabolism
Organism: Lactobacillus amylovorus DSM 20531
4 reactions and 4 genes.
The model file names no subsystems; reactions are grouped by the subsystem or pathway that their identifiers have in BiGG, VMH, KEGG or MetaCyc, so a group may be only a fragment of its pathway.

1. beta-D-Galactosyl-1,4-beta-D-glucosylceramide galactohydrolase, EC 3.2.1.23
   H2O + LacCer ⇌ Galactose + Glucocerebroside  (cytosol)
   Genes: 1423723_._12_._peg_._531

2. beta-D-Galactosyl-1,4-beta-D-glucosylceramide galactohydrolase, EC 3.2.1.23
   H2O + LacCer ⇌ beta D-Galactose + Glucocerebroside  (cytosol)
   Genes: 1423723_._12_._peg_._531

3. Sphingomyelin cholinephosphohydrolase, EC 3.1.4.12
   H2O + Sphingomyelin ⇌ H+ + Ceramide + Phosphocholine  (cytosol)
   Genes: 1423723_._12_._peg_._2137

4. Acylneuraminyl hydrolase, EC 3.2.1.18
   Neu5Ac + Cerebroside ⇌ H2O + GM4  (cytosol)
   Genes: 1423723_._12_._peg_._1663 or 1423723_._12_._peg_._2063

Genes: 1423723_._12_._peg_._531, 1423723_._12_._peg_._2137, 1423723_._12_._peg_._1663, 1423723_._12_._peg_._2063